Pathway: Metabolic pathways - Serratia quinivorans (part 9 of 10)
KEGG pathway squ01100
Organism: Serratia quinivorans (Prokaryotes > Bacteria > Enterobacteria > Serratia)
Genes are placed on KEGG's reference pathway by orthology. The organism may not use every step.
Only part of this genome's gene assignments is listed here.

Further reactions:
* HCO3- <=> CO2. HCO3- + H+ <=> CO2 + H2O (R10092, EC 4.2.1.1). Catalysed by carbonic anhydrase: E4343_08430, E4343_09070, E4343_13820, E4343_20390; carbonic anhydrase: E4343_18670.
* (S)-Ureidoglycine <=> Glycine. (S)-Ureidoglycine + Glyoxylate <=> Glycine + Oxalureate (R10908, EC 2.6.1.112). Catalysed by (S)-ureidoglycine---glyoxylate transaminase: E4343_11820.
* Starch <=> Dextrin. Starch <=> Dextrin + Maltose (R02112, EC 3.2.1.1). Catalysed by alpha-amylase: amyA (E4343_09220), E4343_16000.
* Maltodextrin <=> Maltose. Maltodextrin + H2O <=> Maltose (R11262, EC 3.2.1.1). Catalysed by alpha-amylase: amyA, E4343_16000.
* Maltose <=> D-Glucose. Maltose + H2O <=> 2 D-Glucose (R00028, EC 3.2.1.20). Catalysed by alpha-glucosidase: E4343_03615, E4343_22750.
* Maltose <=> D-Glucose. Amylose + n D-Glucose <=> n Maltose (R05196, EC 2.4.1.25). Catalysed by 4-alpha-glucanotransferase: malQ.
* Tetrahydrobiopterin <=> 7,8-Dihydrobiopterin. Tetrahydrobiopterin + NADP+ <=> 7,8-Dihydrobiopterin + NADPH + H+ (R11765, EC 1.5.1.3). Catalysed by dihydrofolate reductase: folA.
* O-Acetyl-L-serine <=> S-Sulfo-L-cysteine. O-Acetyl-L-serine + Thiosulfate <=> S-Sulfo-L-cysteine + Acetate (R03132, EC 2.5.1.144). Catalysed by S-sulfo-L-cysteine synthase (O-acetyl-L-serine-dependent): cysM (E4343_23435).
* Naringenin <=> Naringenin 7-O-beta-D-glucoside. Naringenin 7-O-beta-D-glucoside + H2O <=> Naringenin + beta-D-Glucose (R13081, EC 3.2.1.21). Catalysed by beta-glucosidase: bglX.
* L-2,4-Diaminobutanoate <=> 1,3-Diaminopropane. L-2,4-Diaminobutanoate <=> 1,3-Diaminopropane + CO2 (R07650, EC 4.1.1.86). Catalysed by L-2,4-diaminobutyrate decarboxylase: E4343_04075.
* (S)-4-Hydroxymandelonitrile <=> Dhurrin. Dhurrin + H2O <=> (S)-4-Hydroxymandelonitrile + beta-D-Glucose (R10035, EC 3.2.1.21). Catalysed by beta-glucosidase: bglX.
* Reduced FMN <=> FMN. Reduced FMN + NADP+ <=> FMN + NADPH + H+ (R05706, EC 1.5.1.38). Catalysed by FMN reductase: ssuE.
* Reduced FMN <=> Prenylated FMNH2. Dimethylallyl phosphate + Reduced FMN <=> Prenylated FMNH2 + Orthophosphate (R11225, EC 2.5.1.129). Catalysed by flavin prenyltransferase: E4343_24130.
* 2-Hydroxyhepta-2,4-dienedioate <=> 2,4-Dihydroxyhept-2-enedioate. 2-Hydroxyhepta-2,4-dienedioate + H2O <=> 2,4-Dihydroxyhept-2-enedioate (R06897, EC 4.2.1.-). Catalysed by 2-oxo-hept-3-ene-1,7-dioate hydratase: hpaH (E4343_13505).
* 2-Oxohept-3-enedioate <=> 2,4-Dihydroxyhept-2-enedioate. 2-Oxohept-3-enedioate + H2O <=> 2,4-Dihydroxyhept-2-enedioate (R04132, EC 4.2.1.-). Catalysed by 2-oxo-hept-3-ene-1,7-dioate hydratase: hpaH.
* L-Ribulose 5-phosphate <=> L-Ribulose. ATP + L-Ribulose <=> ADP + L-Ribulose 5-phosphate (R02439, EC 2.7.1.16). Catalysed by L-ribulokinase: E4343_04935.
* S-(Hydroxymethyl)glutathione <=> S-Formylglutathione. S-(Hydroxymethyl)glutathione + NAD+ <=> S-Formylglutathione + NADH + H+ (R06983, EC 1.1.1.284). Catalysed by S-(hydroxymethyl)glutathione dehydrogenase / alcohol dehydrogenase: E4343_08355.
* S-Formylglutathione <=> Formate. S-Formylglutathione + H2O <=> Formate + Glutathione (R00527, EC 3.1.2.12). Catalysed by S-formylglutathione hydrolase: fghA (E4343_08360).
* Trimethylamine <=> Trimethylamine N-oxide. Trimethylamine + 2 Ferricytochrome c + H2O <=> Trimethylamine N-oxide + 2 Ferrocytochrome c + 2 H+ (R02560, EC 1.7.2.3). Catalysed by trimethylamine-N-oxide reductase (cytochrome c): torA (E4343_24625).
* D-Galacturonate <=> D-Galactaro-1,5-lactone. D-Galacturonate + NAD+ <=> D-Galactaro-1,5-lactone + NADH + H+ (R10841, EC 1.1.1.203). Catalysed by uronate dehydrogenase: E4343_15670.
* Molybdoenzyme molybdenum cofactor <=> Guanylyl molybdenum cofactor. Molybdoenzyme molybdenum cofactor + GTP <=> Guanylyl molybdenum cofactor + Diphosphate (R11581, EC 2.7.7.77). Catalysed by molybdenum cofactor guanylyltransferase: mobA (E4343_16385).
* Molybdoenzyme molybdenum cofactor <=> Cytidylyl molybdenum cofactor. Molybdoenzyme molybdenum cofactor + CTP <=> Cytidylyl molybdenum cofactor + Diphosphate (R11582, EC 2.7.7.76). Catalysed by molybdenum cofactor cytidylyltransferase: E4343_20270.
* Ureidoacrylate <=> Aminoacrylate. Ureidoacrylate + H2O <=> Aminoacrylate + Carbamate (R09980, EC 3.5.1.110). Catalysed by ureidoacrylate peracid hydrolase: rutB.
* 5-Oxoproline <=> L-Glutamate. ATP + 5-Oxoproline + 2 H2O <=> ADP + Orthophosphate + L-Glutamate (R00251, EC 3.5.2.9). Catalysed by 5-oxoprolinase (ATP-hydrolysing) subunit A: pxpA (E4343_09975); 5-oxoprolinase (ATP-hydrolysing) subunit B: pxpB (E4343_09985); 5-oxoprolinase (ATP-hydrolysing) subunit C: E4343_09980.
* Propanoate <=> Propanoyl-CoA. ATP + Propanoate + CoA <=> AMP + Diphosphate + Propanoyl-CoA (R00925, EC 6.2.1.1). Catalysed by acetyl-CoA synthetase: acs.
* Propanoate <=> Propanoyl phosphate. ATP + Propanoate <=> ADP + Propanoyl phosphate (R01353, EC 2.7.2.1). Catalysed by acetate kinase: E4343_24185.
* D-Galactosamine 6-phosphate <=> D-Tagatose 6-phosphate. D-Galactosamine 6-phosphate + H2O <=> D-Tagatose 6-phosphate + Ammonia (R08365, EC 3.5.99.-). Catalysed by D-galactosamine 6-phosphate deaminase/isomerase: E4343_03330.
* D-Tagatose 6-phosphate <=> D-Tagatose 1,6-bisphosphate. D-Tagatose 6-phosphate + ATP <=> D-Tagatose 1,6-bisphosphate + ADP (R03236, EC 2.7.1.11). Catalysed by 6-phosphofructokinase 1: E4343_04865, E4343_16770.
* D-Tagatose 1,6-bisphosphate <=> D-Glyceraldehyde 3-phosphate. D-Tagatose 1,6-bisphosphate <=> Glycerone phosphate + D-Glyceraldehyde 3-phosphate (R01069, EC 4.1.2.40). Catalysed by tagatose 1,6-diphosphate aldolase GatY/KbaY: E4343_03325; D-tagatose-1,6-bisphosphate aldolase subunit GatZ/KbaZ: E4343_21165.
* D-Tagatose 6-phosphate <=> D-Tagatose 1,6-bisphosphate. CTP + D-Tagatose 6-phosphate <=> CDP + D-Tagatose 1,6-bisphosphate (R03237, EC 2.7.1.11). Catalysed by 6-phosphofructokinase 1: E4343_04865, E4343_16770.
* D-Tagatose 6-phosphate <=> D-Tagatose 1,6-bisphosphate. UTP + D-Tagatose 6-phosphate <=> UDP + D-Tagatose 1,6-bisphosphate (R03238, EC 2.7.1.11). Catalysed by 6-phosphofructokinase 1: E4343_04865, E4343_16770.
* D-Tagatose 6-phosphate <=> D-Tagatose 1,6-bisphosphate. ITP + D-Tagatose 6-phosphate <=> IDP + D-Tagatose 1,6-bisphosphate (R03239, EC 2.7.1.11). Catalysed by 6-phosphofructokinase 1: E4343_04865, E4343_16770.
* myo-Inositol 4-phosphate <=> myo-Inositol. myo-Inositol 4-phosphate + H2O <=> myo-Inositol + Orthophosphate (R01186, EC 3.1.3.25). Catalysed by myo-inositol-1(or 4)-monophosphatase: E4343_00425, suhB.
* Glycerone <=> Glycerone phosphate. Phosphoenolpyruvate + Glycerone <=> Pyruvate + Glycerone phosphate (R01012, EC 2.7.1.121). Catalysed by phosphoenolpyruvate---glycerone phosphotransferase subunit DhaK: dhaK (E4343_19425); phosphoenolpyruvate---glycerone phosphotransferase subunit DhaL: dhaL (E4343_19430); phosphoenolpyruvate---glycerone phosphotransferase subunit DhaM: dhaM (E4343_19435).
* Glycerone <=> Glycerol. Glycerol + NAD+ <=> Glycerone + NADH + H+ (R01034, EC 1.1.1.6). Catalysed by glycerol dehydrogenase: E4343_19420.
* Agmatine <=> N-Carbamoylputrescine. Agmatine + H2O <=> N-Carbamoylputrescine + Ammonia (R01416, EC 3.5.3.12). Catalysed by agmatine deiminase: E4343_03815.
* 4-Aminobutyraldehyde <=> 4-Aminobutanoate. 4-Aminobutyraldehyde + NAD+ + H2O <=> 4-Aminobutanoate + NADH + H+ (R02549, EC 1.2.1.19). Catalysed by aminobutyraldehyde dehydrogenase: E4343_22500, patD.
* Putrescine <=> N-Acetylputrescine. Acetyl-CoA + Putrescine <=> CoA + N-Acetylputrescine (R01154, EC 2.3.1.57). Catalysed by diamine N-acetyltransferase: speG (E4343_23040).
* Spermidine <=> 1,3-Diaminopropane + 4-Aminobutyraldehyde. Spermidine + Oxygen + H2O <=> 1,3-Diaminopropane + 4-Aminobutyraldehyde + Hydrogen peroxide (R01914, EC 1.5.99.6). Catalysed by spermidine dehydrogenase: E4343_22530.
* Spermidine <=> 1,3-Diaminopropane + 4-Aminobutyraldehyde. Spermidine + Acceptor + H2O <=> 1,3-Diaminopropane + 4-Aminobutyraldehyde + Reduced acceptor (R01915, EC 1.5.99.6). Catalysed by spermidine dehydrogenase: E4343_22530.
* 5-Hydroxy-N-formylkynurenine <=> 5-Hydroxykynurenine. 5-Hydroxy-N-formylkynurenine + H2O <=> 5-Hydroxykynurenine + Formate (R04911, EC 3.5.1.9). Catalysed by arylformamidase: E4343_00570, E4343_04360.
* 3,4-Dihydroxymandelaldehyde <=> 3,4-Dihydroxyphenylethyleneglycol. 3,4-Dihydroxyphenylethyleneglycol + NAD+ <=> 3,4-Dihydroxymandelaldehyde + NADH + H+ (R04880, EC 1.1.1.1). Catalysed by S-(hydroxymethyl)glutathione dehydrogenase / alcohol dehydrogenase: E4343_08355; acetaldehyde dehydrogenase / alcohol dehydrogenase: adhE; alcohol dehydrogenase, propanol-preferring: adhP; alcohol dehydrogenase: yiaY (E4343_22445).
* Creatinine <=> N-Methylhydantoin. Creatinine + H2O <=> N-Methylhydantoin + Ammonia (R02922, EC 3.5.4.21). Catalysed by cytosine/creatinine deaminase: codA.
* L-Glutamate 5-semialdehyde <=> L-Glutamate. L-Glutamate 5-semialdehyde + NAD+ + H2O <=> L-Glutamate + NADH + H+ (R00245, EC 1.2.1.88). Catalysed by RHH-type transcriptional regulator, proline utilization regulon repressor / proline dehydrogenase / delta 1-pyrroline-5-carboxylate dehydrogenase: putA.
* 3'-Phosphoadenylyl sulfate <=> Adenylyl sulfate. 3'-Phosphoadenylyl sulfate + H2O <=> Adenylyl sulfate + Orthophosphate (R00508, EC 3.1.3.7). Catalysed by 3'(2'), 5'-bisphosphate nucleotidase: cysQ (E4343_14395).
* Parapyruvate <=> Pyruvate. Parapyruvate <=> 2 Pyruvate (R00008, EC 4.1.3.17). Catalysed by 4-hydroxy-4-methyl-2-oxoglutarate aldolase: ligK (E4343_05750).
* D-Galactose <=> D-Tagatose (R13545, EC 5.3.1.4). Catalysed by L-arabinose isomerase: araA.
* Lactose <=> alpha-D-Glucose + D-Galactose. Lactose + H2O <=> alpha-D-Glucose + D-Galactose (R01678, EC 3.2.1.23). Catalysed by beta-galactosidase: E4343_00140, E4343_19920; evolved beta-galactosidase subunit alpha: ebgA (E4343_06275); evolved beta-galactosidase subunit beta: E4343_06270.
* Raffinose <=> Sucrose. Raffinose + H2O <=> D-Galactose + Sucrose (R01103, EC 3.2.1.22). Catalysed by alpha-galactosidase: E4343_00510.
* Raffinose <=> Melibiose. Raffinose + H2O <=> Melibiose + D-Fructose (R02410, EC 3.2.1.26). Catalysed by beta-fructofuranosidase: E4343_05795, E4343_19725.
* Melibiose <=> D-Glucose. Melibiose + H2O <=> D-Galactose + D-Glucose (R01101, EC 3.2.1.22). Catalysed by alpha-galactosidase: E4343_00510.
* Stachyose <=> D-Gal alpha 1->6D-Gal alpha 1->6D-Glucose. Stachyose + H2O <=> D-Gal alpha 1->6D-Gal alpha 1->6D-Glucose + D-Fructose (R03635, EC 3.2.1.26). Catalysed by beta-fructofuranosidase: E4343_05795, E4343_19725.
* D-Gal alpha 1->6D-Gal alpha 1->6D-Glucose <=> D-Galactose. D-Gal alpha 1->6D-Gal alpha 1->6D-Glucose + H2O <=> D-Galactose + Melibiose (R05549, EC 3.2.1.22). Catalysed by alpha-galactosidase: E4343_00510.
* Raffinose <=> Stachyose. Stachyose + H2O <=> Raffinose + D-Galactose (R03634, EC 3.2.1.22). Catalysed by alpha-galactosidase: E4343_00510.
* sn-Glycerol 3-phosphate <=> Glycerone phosphate. sn-Glycerol 3-phosphate + NAD+ <=> Glycerone phosphate + NADH + H+ (R00842, EC 1.1.1.94). Catalysed by glycerol-3-phosphate dehydrogenase (NAD(P)+): gpsA (E4343_16730).
* sn-Glycerol 3-phosphate <=> Glycerone phosphate. sn-Glycerol 3-phosphate + NADP+ <=> Glycerone phosphate + NADPH + H+ (R00844, EC 1.1.1.94). Catalysed by glycerol-3-phosphate dehydrogenase (NAD(P)+): gpsA.
* sn-Glycerol 3-phosphate <=> Glycerol. ATP + Glycerol <=> ADP + sn-Glycerol 3-phosphate (R00847, EC 2.7.1.30). Catalysed by glycerol kinase: E4343_02640, E4343_16815.
* sn-Glycerol 3-phosphate <=> Glycerone phosphate. sn-Glycerol 3-phosphate + FAD <=> Glycerone phosphate + FADH2 (R00848, EC 1.1.5.3). Catalysed by glycerol-3-phosphate dehydrogenase: E4343_02620, glpA (E4343_15260), E4343_17545; glycerol-3-phosphate dehydrogenase subunit B: glpB (E4343_15255); glycerol-3-phosphate dehydrogenase subunit C: glpC (E4343_15250).
* sn-Glycerol 3-phosphate <=> 1-Acyl-sn-glycerol 3-phosphate. Acyl phosphate + sn-Glycerol 3-phosphate <=> 1-Acyl-sn-glycerol 3-phosphate + Orthophosphate (R12241, EC 2.3.1.275). Catalysed by acyl phosphate:glycerol-3-phosphate acyltransferase: plsY (E4343_19305).
* 1-Organyl-2-lyso-sn-glycero-3-phosphocholine <=> 1-Radyl-2-acyl-sn-glycero-3-phosphocholine. 1-Radyl-2-acyl-sn-glycero-3-phosphocholine + H2O <=> 1-Organyl-2-lyso-sn-glycero-3-phosphocholine + Carboxylate (R07387, EC 3.1.1.4). Catalysed by phospholipase A1/A2: pldA.
* 1,2-Diacyl-sn-glycerol <=> Phosphatidate. ATP + 1,2-Diacyl-sn-glycerol <=> ADP + Phosphatidate (R02240, EC 2.7.1.107). Catalysed by diacylglycerol kinase (ATP): E4343_18480.
* N-Acetyl-D-glucosamine 6-phosphate <=> D-Glucosamine 6-phosphate. N-Acetyl-D-glucosamine 6-phosphate + H2O <=> D-Glucosamine 6-phosphate + Acetate (R02059, EC 3.5.1.25). Catalysed by N-acetylglucosamine-6-phosphate deacetylase: nagA (E4343_10135).
* N-Acetyl-D-glucosamine 6-phosphate <=> N-Acetylmuramic acid 6-phosphate. (R)-Lactate + N-Acetyl-D-glucosamine 6-phosphate <=> N-Acetylmuramic acid 6-phosphate + H2O (R08555, EC 4.2.1.126). Catalysed by N-acetylmuramic acid 6-phosphate etherase: murQ (E4343_22430).
* 3-(Methylthio)propanoate <=> 1,2-Dihydroxy-5-(methylthio)pent-1-en-3-one. 1,2-Dihydroxy-5-(methylthio)pent-1-en-3-one + Oxygen <=> 3-(Methylthio)propanoate + Formate + CO (R07363, EC 1.13.11.53). Catalysed by 1,2-dihydroxy-3-keto-5-methylthiopentene dioxygenase: E4343_11780.
* Lactosylceramide <=> Globotriaosylceramide. H2O + Globotriaosylceramide <=> D-Galactose + Lactosylceramide (R05961, EC 3.2.1.22). Catalysed by alpha-galactosidase: E4343_00510.
* Globotriaosylceramide <=> Globoside. H2O + Globoside <=> N-Acetyl-D-galactosamine + Globotriaosylceramide (R05963, EC 3.2.1.52). Catalysed by hexosaminidase: E4343_10100, E4343_13975.
* GM3 <=> GM2. GM2 + H2O <=> GM3 + N-Acetyl-D-galactosamine (R06004, EC 3.2.1.52). Catalysed by hexosaminidase: E4343_10100, E4343_13975.
* Ethanolamine <=> Acetaldehyde. Ethanolamine <=> Acetaldehyde + Ammonia (R00749, EC 4.3.1.7). Catalysed by ethanolamine ammonia-lyase large subunit: E4343_23520; ethanolamine ammonia-lyase small subunit: E4343_23525.
* CDP-diacylglycerol <=> Phosphatidylglycerophosphate. CDP-diacylglycerol + sn-Glycerol 3-phosphate <=> CMP + Phosphatidylglycerophosphate (R01801, EC 2.7.8.5). Catalysed by CDP-diacylglycerol---glycerol-3-phosphate 3-phosphatidyltransferase: pgsA (E4343_06935).
* Phosphatidylglycerophosphate <=> Phosphatidylglycerol. Phosphatidylglycerophosphate + H2O <=> Phosphatidylglycerol + Orthophosphate (R02029, EC 3.1.3.27). Catalysed by phosphatidylglycerophosphatase A: pgpA (E4343_11080); phosphatidylglycerophosphatase B: pgpB (E4343_02850).
* Cardiolipin <=> Phosphatidylglycerol. 2 Phosphatidylglycerol <=> Cardiolipin + Glycerol (R07390, EC 2.7.8.-). Catalysed by cardiolipin synthase A/B: cls (E4343_02660).
* D-Glucose 6-phosphate <=> D-Glucose. ATP + D-Glucose <=> ADP + D-Glucose 6-phosphate (R00299, EC 2.7.1.2). Catalysed by glucokinase: E4343_23705.
* D-Glucose 6-phosphate <=> D-Fructose 6-phosphate (R00771, EC 5.3.1.9). Catalysed by glucose-6-phosphate isomerase: E4343_18400; glucose-6-phosphate isomerase, archaeal: E4343_19400, E4343_19405.
* Lactosylceramide <=> Glucosylceramide. Lactosylceramide + H2O <=> Glucosylceramide + D-Galactose (R03355, EC 3.2.1.23). Catalysed by beta-galactosidase: E4343_00140, E4343_19920.
* Lactosylceramide sulfate <=> Gangliotriaosylceramide-II3 sulfate. Gangliotriaosylceramide-II3 sulfate + H2O <=> Lactosylceramide sulfate + N-Acetyl-D-galactosamine (R12963, EC 3.2.1.52). Catalysed by hexosaminidase: E4343_10100, E4343_13975.
* Glutathione <=> Cys-Gly. Glutathione + H2O <=> Cys-Gly + L-Glutamate (R00494, EC 3.4.19.13). Catalysed by gamma-glutamyltranspeptidase / glutathione hydrolase: ggt (E4343_03805), ggt (E4343_11175).
* Cys-Gly <=> Glycine + L-Cysteine. Cys-Gly + H2O <=> L-Cysteine + Glycine (R00899, EC 3.4.11.1, 3.4.11.2, 3.4.11.23, 3.4.13.-). Catalysed by leucyl aminopeptidase: E4343_01810, pepA (E4343_13850); aminopeptidase N: pepN (E4343_07460); dipeptidase D: pepD (E4343_11680); PepB aminopeptidase: pepB (E4343_22635).
* Glutathione <=> (5-L-Glutamyl)-L-amino acid. Glutathione + L-Amino acid <=> Cys-Gly + (5-L-Glutamyl)-L-amino acid (R01262, EC 2.3.2.2). Catalysed by gamma-glutamyltranspeptidase / glutathione hydrolase: ggt.
* Glutathione <=> R-S-Glutathione. RX + Glutathione <=> Halide + R-S-Glutathione (R03522, EC 2.5.1.18). Catalysed by glutathione S-transferase: E4343_00560, gstA (E4343_05060), E4343_08010, E4343_18620, E4343_19260.
* R-S-Glutathione <=> R-S-Cysteinylglycine. R-S-Glutathione + H2O <=> R-S-Cysteinylglycine + L-Glutamate (R03916, EC 2.3.2.2). Catalysed by gamma-glutamyltranspeptidase / glutathione hydrolase: ggt.
* R-S-Cysteinylglycine <=> S-Substituted L-cysteine. R-S-Cysteinylglycine + H2O <=> S-Substituted L-cysteine + Glycine (R04951, EC 3.4.11.1, 3.4.11.2, 3.4.11.23, 3.4.13.-). Catalysed by leucyl aminopeptidase: E4343_01810, pepA; aminopeptidase N: pepN; dipeptidase D: pepD; PepB aminopeptidase: pepB.
* Glutathione disulfide <=> Glutathione. 2 Glutathione + NADP+ <=> Glutathione disulfide + NADPH + H+ (R00115, EC 1.8.1.7). Catalysed by glutathione reductase (NADPH): gorA (E4343_17180).
* Glutathione <=> 5-Oxoproline + Cys-Gly. Glutathione <=> Cys-Gly + 5-Oxoproline (R11861, EC 4.3.2.7). Catalysed by glutathione-specific gamma-glutamylcyclotransferase: E4343_01440.
* Glutathione disulfide <=> Glutathione. Hydrogen peroxide + 2 Glutathione <=> Glutathione disulfide + 2 H2O (R00274, EC 1.11.1.9). Catalysed by glutathione peroxidase: E4343_05355, E4343_05450.
* Glutathione disulfide <=> Glutathione. 2 Glutathione + ROOH <=> Glutathione disulfide + H2O + ROH (R12578, EC 1.11.1.27). Catalysed by glutathione-dependent peroxiredoxin: E4343_16925.
* Tetrathionate <=> Thiosulfate. Tetrathionate + 2 e- <=> 2 Thiosulfate (R10150). Catalysed by tetrathionate reductase subunit A: ttrA (E4343_11115); tetrathionate reductase subunit B: ttrB (E4343_11125); tetrathionate reductase subunit C: ttrC (E4343_11120).
* L-Fucono-1,5-lactone <=> L-Fuconate. L-Fucono-1,5-lactone + H2O <=> L-Fuconate (R10689, EC 3.1.1.120). Catalysed by L-fucono-1,5-lactonase: E4343_13450.
* Peptide <=> L-Proline. Peptide + H2O <=> L-Proline + Peptide (R00135, EC 3.4.11.5). Catalysed by proline iminopeptidase: pip (E4343_06445).
* Pyridoxal <=> Pyridoxal phosphate. Pyridoxal phosphate + H2O <=> Pyridoxal + Orthophosphate (R00173, EC 3.1.3.74). Catalysed by pyridoxal phosphatase: E4343_09700; sugar-phosphatase / pyridoxal phosphatase: yigL.
* 4-Carboxy-4-hydroxy-2-oxoadipate <=> Oxaloacetate. 4-Carboxy-4-hydroxy-2-oxoadipate <=> Oxaloacetate + Pyruvate (R00350, EC 4.1.3.17). Catalysed by 4-hydroxy-4-methyl-2-oxoglutarate aldolase: ligK.
* 4-Hydroxy-2-oxoglutarate <=> Glyoxylate. 4-Hydroxy-2-oxoglutarate <=> Pyruvate + Glyoxylate (R00470, EC 4.1.3.42). Catalysed by 2-dehydro-3-deoxyphosphogluconate aldolase / (4S)-4-hydroxy-2-oxoglutarate aldolase: E4343_02235, E4343_18285.
* L-Asparagine <=> L-Aspartate. ATP + L-Aspartate + Ammonia <=> AMP + Diphosphate + L-Asparagine (R00483, EC 6.3.1.1). Catalysed by aspartate--ammonia ligase: E4343_16295.
* L-Asparagine <=> L-Aspartate. L-Asparagine + H2O <=> L-Aspartate + Ammonia (R00485, EC 3.5.1.1). Catalysed by L-asparaginase: ansA (E4343_02455), ansB (E4343_07610); L-asparaginase / beta-aspartyl-peptidase: E4343_08395.
* L-Asparagine <=> L-Aspartate. ATP + L-Aspartate + L-Glutamine + H2O <=> AMP + Diphosphate + L-Asparagine + L-Glutamate (R00578, EC 6.3.5.4). Catalysed by asparagine synthase (glutamine-hydrolysing): E4343_10155.
* ITP <=> IDP. ITP + H2O <=> IDP + Orthophosphate (R00719, EC 3.6.1.73). Catalysed by inosine/xanthosine triphosphatase: yjjX (E4343_13250).
* ITP <=> IMP. ITP + H2O <=> IMP + Diphosphate (R00720, EC 3.6.1.66). Catalysed by XTP/dITP diphosphohydrolase: E4343_20195; nucleoside triphosphate diphosphatase: mazG.
* ITP <=> IDP. ATP + IDP <=> ADP + ITP (R00722, EC 2.7.4.6). Catalysed by nucleoside-diphosphate kinase: E4343_22675.
* Ethanol <=> Acetaldehyde. Ethanol + NADP+ <=> Acetaldehyde + NADPH + H+ (R00746, EC 1.1.1.2). Catalysed by alcohol dehydrogenase (NADP+): E4343_18580.
* Ethanol <=> Acetaldehyde. Ethanol + NAD+ <=> Acetaldehyde + NADH + H+ (R00754, EC 1.1.1.1). Catalysed by S-(hydroxymethyl)glutathione dehydrogenase / alcohol dehydrogenase: E4343_08355; acetaldehyde dehydrogenase / alcohol dehydrogenase: adhE; alcohol dehydrogenase, propanol-preferring: adhP; alcohol dehydrogenase: yiaY.
* D-Ribose <=> D-Ribose 5-phosphate. ATP + D-Ribose <=> ADP + D-Ribose 5-phosphate (R01051, EC 2.7.1.15). Catalysed by ribokinase: rbsK (E4343_16335).
* ADP-ribose <=> D-Ribose 5-phosphate. ADP-ribose + H2O <=> AMP + D-Ribose 5-phosphate (R01054, EC 3.6.1.13, 3.6.1.-). Catalysed by ADP-ribose diphosphatase: E4343_19450; ADP compounds hydrolase: nudE (E4343_17700).
* Butanal <=> Butanoyl-CoA. Butanal + CoA + NAD+ <=> Butanoyl-CoA + NADH + H+ (R01172, EC 1.2.1.10). Catalysed by acetaldehyde dehydrogenase / alcohol dehydrogenase: adhE; acetaldehyde dehydrogenase: E4343_00885.
* 2-Oxosuccinamate <=> Oxaloacetate. 2-Oxosuccinamate + H2O <=> Oxaloacetate + Ammonia (R00348, EC 3.5.1.3). Catalysed by omega-amidase: E4343_11800.
* Phenyllactate <=> Phenylpyruvate. Phenyllactate + NAD+ <=> Phenylpyruvate + NADH + H+ (R01370, EC 1.1.1.237). Catalysed by hydroxycarboxylate dehydrogenase B: E4343_06090.
* Phenyllactate <=> Phenylpyruvate. Phenyllactate + NADP+ <=> Phenylpyruvate + NADPH + H+ (R01371, EC 1.1.1.237). Catalysed by hydroxycarboxylate dehydrogenase B: E4343_06090.
* 5-Methylcytosine <=> Thymine. 5-Methylcytosine + H2O <=> Thymine + Ammonia (R01411, EC 3.5.4.1). Catalysed by cytosine/creatinine deaminase: codA.
* D-Xylose <=> D-Xylulose (R01432, EC 5.3.1.5). Catalysed by xylose isomerase: xylA.
* Cob(I)alamin <=> Cobamide coenzyme. ATP + Cob(I)alamin <=> Triphosphate + Cobamide coenzyme (R01492, EC 2.5.1.17). Catalysed by cob(I)alamin adenosyltransferase: cobO.
* Deoxycytidine <=> dCMP. dCMP + H2O <=> Deoxycytidine + Orthophosphate (R01664, EC 3.1.3.5, 3.1.3.89). Catalysed by 5'-nucleotidase: E4343_10145; 5'/3'-nucleotidase: surE; 5'-deoxynucleotidase: E4343_24210; 5'-nucleotidase / UDP-sugar diphosphatase: E4343_10710.
* Pyridoxal <=> Pyridoxamine. Pyridoxamine + H2O + Oxygen <=> Pyridoxal + Ammonia + Hydrogen peroxide (R01710, EC 1.4.3.5). Catalysed by pyridoxamine 5'-phosphate oxidase: pdxH.
* Pyridoxal <=> Pyridoxine. Pyridoxine + Oxygen <=> Pyridoxal + Hydrogen peroxide (R01711, EC 1.4.3.5). Catalysed by pyridoxamine 5'-phosphate oxidase: pdxH.
* (R)-S-Lactoylglutathione <=> (R)-Lactate. (R)-S-Lactoylglutathione + H2O <=> Glutathione + (R)-Lactate (R01736, EC 3.1.2.6). Catalysed by hydroxyacylglutathione hydrolase: E4343_07495, gloB (E4343_11955).
* 2-Keto-D-gluconic acid <=> D-Gluconic acid. D-Gluconic acid + NADP+ <=> 2-Keto-D-gluconic acid + NADPH + H+ (R01739, EC 1.1.1.215). Catalysed by glyoxylate/hydroxypyruvate/2-ketogluconate reductase: ghrB.
* 2-Keto-D-gluconic acid <=> D-Gluconic acid. D-Gluconic acid + FAD <=> 2-Keto-D-gluconic acid + FADH2 (R01741, EC 1.1.99.3). Catalysed by gluconate 2-dehydrogenase alpha chain: E4343_05535, E4343_06065; gluconate 2-dehydrogenase gamma chain: E4343_05540, E4343_06060; gluconate 2-dehydrogenase (acceptor) , cytochrome c subunit: E4343_05530, E4343_06070.
* O-Acetyl-L-homoserine <=> L-Homoserine. Acetyl-CoA + L-Homoserine <=> CoA + O-Acetyl-L-homoserine (R01776, EC 2.3.1.31). Catalysed by homoserine O-succinyltransferase/O-acetyltransferase: metA.
* Quinate <=> 3-Dehydroquinate. Quinate + PQQ <=> PQQH2 + 3-Dehydroquinate (R01873, EC 1.1.5.8). Catalysed by quinate dehydrogenase (quinone): E4343_04095.
* O-Acetyl-L-homoserine <=> L-Homocysteine. O-Acetyl-L-homoserine + Thiosulfate + Thioredoxin + H+ <=> L-Homocysteine + Sulfite + Thioredoxin disulfide + Acetate (R02026). Catalysed by cystathionine gamma-synthase: metB.
* Mannitol <=> D-Mannitol 1-phosphate. D-Mannitol 1-phosphate + H2O <=> Mannitol + Orthophosphate (R02167, EC 3.1.3.22). Catalysed by mannitol-1-/sugar-/sorbitol-6-phosphatase: E4343_24200; mannitol-1-/sugar-/sorbitol-6-/2-deoxyglucose-6-phosphatase: hxpB (E4343_05595).
* D-Mannitol 1-phosphate <=> D-Fructose 6-phosphate. D-Mannitol 1-phosphate + NAD+ <=> D-Fructose 6-phosphate + NADH + H+ (R00758, EC 1.1.1.17). Catalysed by mannitol-1-phosphate 5-dehydrogenase: E4343_15900.
* (S)-Lactaldehyde <=> (S)-Lactate. (S)-Lactaldehyde + NAD+ + H2O <=> (S)-Lactate + NADH + H+ (R01446, EC 1.2.1.22). Catalysed by lactaldehyde dehydrogenase / glycolaldehyde dehydrogenase: aldA.
* (S)-Lactaldehyde <=> Methylglyoxal. (S)-Lactaldehyde + NAD+ <=> Methylglyoxal + NADH + H+ (R10715, EC 1.1.1.6). Catalysed by glycerol dehydrogenase: E4343_19420.
* Arachidonate <=> Phosphatidylcholine. Phosphatidylcholine + H2O <=> 1-Acyl-sn-glycero-3-phosphocholine + Arachidonate (R01317, EC 3.1.1.4). Catalysed by phospholipase A1/A2: pldA.
* Nicotinamide-beta-riboside <=> Nicotinamide. Nicotinamide-beta-riboside + Orthophosphate <=> Nicotinamide + alpha-D-Ribose 1-phosphate (R02294, EC 2.4.2.1). Catalysed by purine-nucleoside phosphorylase: xapA; purine-nucleoside phosphorylase: deoD.
* Nicotinamide-beta-riboside <=> Nicotinamide D-ribonucleotide. Nicotinamide D-ribonucleotide + H2O <=> Nicotinamide-beta-riboside + Orthophosphate (R02323, EC 3.1.3.5). Catalysed by 5'-nucleotidase: E4343_10145; 5'/3'-nucleotidase: surE; 5'-nucleotidase / UDP-sugar diphosphatase: E4343_10710.
* Nicotinamide D-ribonucleotide <=> NAD+. NAD+ + H2O <=> AMP + Nicotinamide D-ribonucleotide (R00103, EC 3.6.1.22, 3.6.1.9). Catalysed by NAD+ diphosphatase: nudC; nucleoside triphosphate diphosphatase: mazG.
* Nicotinamide D-ribonucleotide <=> NAD+. ATP + Nicotinamide D-ribonucleotide <=> Diphosphate + NAD+ (R00137, EC 2.7.7.1, 2.7.7.18). Catalysed by nicotinate-nucleotide adenylyltransferase: nadD; HTH-type transcriptional regulator, transcriptional repressor of NAD biosynthesis genes: nadR.
* Nicotinamide D-ribonucleotide <=> Nicotinate D-ribonucleotide. Nicotinamide D-ribonucleotide + H2O <=> Nicotinate D-ribonucleotide + Ammonia (R02322, EC 3.5.1.42). Catalysed by nicotinamide-nucleotide amidase: pncC (E4343_12355).
* Nicotinamide-beta-riboside <=> Nicotinamide D-ribonucleotide. ATP + Nicotinamide-beta-riboside <=> ADP + Nicotinamide D-ribonucleotide (R02324, EC 2.7.1.22). Catalysed by HTH-type transcriptional regulator, transcriptional repressor of NAD biosynthesis genes: nadR.
* L-Rhamnose <=> L-Rhamnulose (R02437, EC 5.3.1.14). Catalysed by L-rhamnose isomerase: E4343_05950.
* L-Rhamnulose <=> L-Rhamnulose 1-phosphate. ATP + L-Rhamnulose <=> ADP + L-Rhamnulose 1-phosphate (R03014, EC 2.7.1.5). Catalysed by rhamnulokinase: rhaB.
* L-Rhamnulose 1-phosphate <=> Glycerone phosphate. L-Rhamnulose 1-phosphate <=> Glycerone phosphate + (S)-Lactaldehyde (R02263, EC 4.1.2.19). Catalysed by rhamnulose-1-phosphate aldolase: rhaD.
* 2,4-Diketo-3-deoxy-L-fuconate <=> (S)-Lactate. 2,4-Diketo-3-deoxy-L-fuconate + H2O <=> (S)-Lactate + Pyruvate (R10691, EC 3.7.1.26). Catalysed by 2,4-didehydro-3-deoxy-L-rhamnonate hydrolase: E4343_13460.
* Deoxycytidine <=> Deoxyuridine. Deoxycytidine + H2O <=> Deoxyuridine + Ammonia (R02485, EC 3.5.4.5). Catalysed by cytidine deaminase: cdd.
* Deoxyuridine <=> dUMP. ATP + Deoxyuridine <=> ADP + dUMP (R02099, EC 2.7.1.21). Catalysed by thymidine kinase: E4343_02570.
* Deoxyuridine <=> dUMP. dUMP + H2O <=> Deoxyuridine + Orthophosphate (R02102, EC 3.1.3.5, 3.1.3.89). Catalysed by 5'-nucleotidase: E4343_10145; 5'/3'-nucleotidase: surE; 5'-deoxynucleotidase: E4343_24210; 5'-nucleotidase / UDP-sugar diphosphatase: E4343_10710.
* Deoxyuridine <=> Uracil. Deoxyuridine + Orthophosphate <=> Uracil + 2-Deoxy-D-ribose 1-phosphate (R02484, EC 2.4.2.3, 2.4.2.4, 2.4.2.1). Catalysed by uridine phosphorylase: E4343_15040; thymidine phosphorylase: deoA; purine-nucleoside phosphorylase: xapA; purine-nucleoside phosphorylase: deoD.
* (R)-Lactaldehyde <=> Methylglyoxal. (R)-Lactaldehyde + NAD+ <=> Methylglyoxal + NADH + H+ (R02527, EC 1.1.1.79). Catalysed by glyoxylate/hydroxypyruvate reductase: ghrA.
* (R)-S-Lactoylglutathione <=> Methylglyoxal. (R)-S-Lactoylglutathione <=> Glutathione + Methylglyoxal (R02530, EC 4.4.1.5). Catalysed by lactoylglutathione lyase: gloA (E4343_05180), E4343_11470.
